Lysine biosynthesis in an organism or community that the file does not name
Subsystem of SRR9275126.asm1 (Gibbons-Lab/2021_microbiome_course_data), a genome-scale metabolic model of an organism or community that the file does not name. It holds 5 reactions and 4 genes.
The model file names no subsystems; reactions are grouped by the subsystem or pathway that their identifiers have in BiGG, VMH, KEGG or MetaCyc, so a group may be only a fragment of its pathway.

1. Dihydrodipicolinate reductase (NADH) reversible (DHDPRx_r), EC 1.3.1.26
   2,3-Dihydrodipicolinate + H+ + Nicotinamide adenine dinucleotide - reduced → Nicotinamide adenine dinucleotide + 2,3,4,5-Tetrahydrodipicolinate  (cytosol)
   Genes: k141_111_386

2. L-2,3,4,5-tetrahydrodipicolinate N2-acetyltransferase (THPAT), EC 2.3.1.-, 2.3.1.89
   Acetyl-CoA + H2O + 2,3,4,5-Tetrahydrodipicolinate ⇌ Coenzyme A + N-Acetyl-L-2-amino-6-oxopimelate  (cytosol)
   Genes: k141_62_95

3. E N-acetyl-L,L-diaminopimelate aminotransferase (ADAPAT), EC 2.6.1.-
   L-Glutamate + N-Acetyl-L-2-amino-6-oxopimelate ⇌ 2-Oxoglutarate + N6-Acetyl-LL-2,6-diaminoheptanedioate  (cytosol)
   Genes: k141_54_39

4. AACT
   Acetyl-CoA + 2-Oxoglutarate + H2O + 2 H+ ⇌ Coenzyme A + 2 Hydroxybutane 1 2 4 tricarboxylate C7H7O7  (cytosol)
   Genes: k141_96_3

5. HICITD
   Homoisocitrate C7H7O7 + Nicotinamide adenine dinucleotide ⇌ 2 Oxoadipate + CO2 + 3 H+ + Nicotinamide adenine dinucleotide - reduced  (cytosol)
   Genes: k141_96_3